Nucleotide salvage pathway in Escherichia coli TW07945
Subsystem of AGORA2 Escherichia coli TW07945, a genome-scale metabolic model of Escherichia coli TW07945, version 2.01. It holds 4 reactions and 4 genes.

1. Adenine Phosphoribosyltransferase, EC 2.4.2.7, 2.4.2.8
   Adenine + 5-Phospho-alpha-D-ribose 1-diphosphate -> AMP + Diphosphate  (cytosol)
   Genes: ECTW07945_RS21995

2. Guanine Phosphoribosyltransferase, EC 2.4.2.22, 2.4.2.7, 2.4.2.8
   Guanine + 5-Phospho-alpha-D-ribose 1-diphosphate -> GMP + Diphosphate  (cytosol)
   Genes: ECTW07945_RS23735 or ECTW07945_RS23030

3. Hypoxanthine Phosphoribosyltransferase (Hypoxanthine), EC 2.4.2.8
   Hypoxanthine + 5-Phospho-alpha-D-ribose 1-diphosphate -> IMP + Diphosphate  (cytosol)
   Genes: ECTW07945_RS23735

4. uracil phosphoribosyltransferase, EC 2.4.2.9
   5-Phospho-alpha-D-ribose 1-diphosphate + uracil -> Diphosphate + UMP  (cytosol)
   Genes: ECTW07945_RS09560 and unknown gene